# Tyrosine metabolism - Corynebacterium pseudotuberculosis 1/06-A
KEGG pathway cod00350
Organism: Corynebacterium pseudotuberculosis 1/06-A (Prokaryotes > Bacteria > Actinomycetota > Corynebacterium)
Derived from the reference map by orthology, which does not show that the pathway is active here.
Class: Metabolism > Amino acid metabolism

[Reactions]
L-Tyrosine <=> 3-(4-Hydroxyphenyl)pyruvate. L-Tyrosine + 2-Oxoglutarate <=> 3-(4-Hydroxyphenyl)pyruvate + L-Glutamate (R00734, EC 2.6.1.9). Catalysed by histidinol-phosphate aminotransferase: hisC (Cp106_1340), cobC (Cp106_1454).
3-Fumarylpyruvate => Pyruvate + Fumarate. 3-Fumarylpyruvate + H2O <=> Fumarate + Pyruvate (R01085, EC 3.7.1.5). Catalysed by acylpyruvate hydrolase: hpaF (Cp106_0153).
Succinate semialdehyde => Succinate. Succinate semialdehyde + NAD+ + H2O <=> Succinate + NADH + H+ (R00713, EC 1.2.1.16). Catalysed by succinate-semialdehyde dehydrogenase / glutarate-semialdehyde dehydrogenase: gabD (Cp106_0624), Cp106_1889.
Succinate semialdehyde => Succinate. Succinate semialdehyde + NADP+ + H2O <=> Succinate + NADPH + H+ (R00714, EC 1.2.1.16, 1.2.1.79). Catalysed by succinate-semialdehyde dehydrogenase / glutarate-semialdehyde dehydrogenase: gabD, Cp106_1889.
3,4-Dihydroxyphenylethyleneglycol <=> 3,4-Dihydroxymandelaldehyde. 3,4-Dihydroxyphenylethyleneglycol + NAD+ <=> 3,4-Dihydroxymandelaldehyde + NADH + H+ (R04880, EC 1.1.1.1). Catalysed by alcohol dehydrogenase, propanol-preferring: adhA (Cp106_1846).
